Carbon metabolism - Mycolicibacterium psychrotolerans
KEGG pathway mpsc01200
Organism: Mycolicibacterium psychrotolerans (Prokaryotes > Bacteria > Actinomycetota > Mycolicibacterium)
Projected from a reference pathway through KEGG orthologs, so not all of it need apply to this organism.
Class: Pathway map

Carbon metabolism is the most basic aspect of life. This map presents an overall view of central carbon metabolism, where the number of carbons is shown for each compound denoted by a circle, excluding a cofactor (CoA, CoM, THF, or THMPT) that is replaced by an asterisk. The map contains carbon utilization pathways of glycolysis (map00010), pentose phosphate pathway (map00030), and citrate cycle (map00020), and six known carbon fixation pathways (map00710 and map00720) as well as some pathways of methane metabolism (map00680). The six carbon fixation pathways are: (1) reductive pentose phosphate cycle (Calvin cycle) in plants and cyanobacteria that perform oxygenic photosynthesis, (2) reductive citrate cycle in photosynthetic green sulfur bacteria and some chemolithoautotrophs, (3) 3-hydroxypropionate bi-cycle in photosynthetic green nonsulfur bacteria, two variants of 4-hydroxybutyrate pathways in Crenarchaeota called (4) hydroxypropionate-hydroxybutyrate cycle and (5) dicarboxylate-hydroxybutyrate cycle, and (6) reductive acetyl-CoA pathway in methanogenic bacteria.

[Pentose phosphate pathway (Pentose phosphate cycle) (module M00004, complete in this genome)]
(1) beta-D-Glucose 6-phosphate => D-Glucono-1,5-lactone 6-phosphate. beta-D-Glucose 6-phosphate + NADP+ <=> D-Glucono-1,5-lactone 6-phosphate + NADPH + H+ (R02736, EC 1.1.1.363, 1.1.1.49). Catalysed by glucose-6-phosphate 1-dehydrogenase: zwf_1 (MPSYJ_04610), zwf_2 (MPSYJ_39690). Alternatively: beta-D-Glucose 6-phosphate + NAD+ <=> D-Glucono-1,5-lactone 6-phosphate + NADH + H+ (R10907, EC 1.1.1.363). Catalysed by glucose-6-phosphate 1-dehydrogenase: zwf_1, zwf_2.
(2) D-Glucono-1,5-lactone 6-phosphate => 6-Phospho-D-gluconate. D-Glucono-1,5-lactone 6-phosphate + H2O <=> 6-Phospho-D-gluconate (R02035, EC 3.1.1.31). Catalysed by 6-phosphogluconolactonase: pgl (MPSYJ_39710).
(3) 6-Phospho-D-gluconate => D-Ribulose 5-phosphate. 6-Phospho-D-gluconate + NADP+ <=> D-Ribulose 5-phosphate + CO2 + NADPH + H+ (R01528, EC 1.1.1.44). Catalysed by 6-phosphogluconate dehydrogenase: MPSYJ_08520, gnd (MPSYJ_36170). Alternatively: 6-Phospho-D-gluconate + NAD+ <=> D-Ribulose 5-phosphate + CO2 + NADH + H+ (R10221, EC 1.1.1.343). Catalysed by 6-phosphogluconate dehydrogenase: MPSYJ_08520, gnd.
(4) D-Ribulose 5-phosphate <=> D-Xylulose 5-phosphate (R01529, EC 5.1.3.1). Catalysed by ribulose-phosphate 3-epimerase: rpe (MPSYJ_39980).
(5) From the product of step 3: D-Ribulose 5-phosphate <=> D-Ribose 5-phosphate. D-Ribose 5-phosphate <=> D-Ribulose 5-phosphate (R01056, EC 5.3.1.6). Catalysed by ribose 5-phosphate isomerase B: rpiB (MPSYJ_27680), derI1 (MPSYJ_33250).
(6) D-Ribose 5-phosphate + D-Xylulose 5-phosphate <=> Sedoheptulose 7-phosphate + D-Glyceraldehyde 3-phosphate. Sedoheptulose 7-phosphate + D-Glyceraldehyde 3-phosphate <=> D-Ribose 5-phosphate + D-Xylulose 5-phosphate (R01641, EC 2.2.1.1). Catalysed by transketolase: MPSYJ_03610, MPSYJ_03620, tkt (MPSYJ_39670).
(7) Sedoheptulose 7-phosphate + D-Glyceraldehyde 3-phosphate <=> D-Erythrose 4-phosphate + D-Fructose 6-phosphate (R08575, EC 2.2.1.2). Catalysed by transaldolase: tal (MPSYJ_39680).
(8) D-Erythrose 4-phosphate + D-Xylulose 5-phosphate <=> D-Fructose 6-phosphate + D-Glyceraldehyde 3-phosphate. D-Fructose 6-phosphate + D-Glyceraldehyde 3-phosphate <=> D-Erythrose 4-phosphate + D-Xylulose 5-phosphate (R01067, EC 2.2.1.1). Catalysed by transketolase: MPSYJ_03610, MPSYJ_03620, tkt.
(9) D-Fructose 6-phosphate <=> alpha-D-Glucose 6-phosphate. alpha-D-Glucose 6-phosphate <=> D-Fructose 6-phosphate (R13199, EC 5.3.1.9). Catalysed by glucose-6-phosphate isomerase: pgi (MPSYJ_19730).
(10) alpha-D-Glucose 6-phosphate <=> beta-D-Glucose 6-phosphate (R02739, EC 5.3.1.9). Catalysed by glucose-6-phosphate isomerase: pgi.

[Glycolysis (Embden-Meyerhof pathway), glucose => pyruvate (module M00001, complete in this genome)]
(1) alpha-D-Glucose => alpha-D-Glucose 6-phosphate. ATP + alpha-D-Glucose <=> ADP + alpha-D-Glucose 6-phosphate (R01786, EC 2.7.1.2). Catalysed by glucokinase: MPSYJ_54230. Alternatively: Polyphosphate + alpha-D-Glucose <=> Polyphosphate + alpha-D-Glucose 6-phosphate (R02189, EC 2.7.1.63). Catalysed by polyphosphate glucokinase: MPSYJ_42210.
(2) alpha-D-Glucose 6-phosphate <=> D-Fructose 6-phosphate. Reaction R13199 (pgi), as in step 9 of module M00004.
(3) D-Fructose 6-phosphate => D-Fructose 1,6-bisphosphate. ATP + D-Fructose 6-phosphate <=> ADP + D-Fructose 1,6-bisphosphate (R00756, EC 2.7.1.11). Catalysed by 6-phosphofructokinase 2: pfkB (MPSYJ_48070); ATP-dependent phosphofructokinase / diphosphate-dependent phosphofructokinase: pfkA (MPSYJ_45470).
(4) D-Fructose 1,6-bisphosphate <=> Glycerone phosphate + D-Glyceraldehyde 3-phosphate (R01068, EC 4.1.2.13). Catalysed by fructose-bisphosphate aldolase, class I: MPSYJ_38160; fructose-bisphosphate aldolase, class II: fbaA (MPSYJ_04320).
(5) Glycerone phosphate <=> D-Glyceraldehyde 3-phosphate. D-Glyceraldehyde 3-phosphate <=> Glycerone phosphate (R01015, EC 5.3.1.1). Catalysed by triosephosphate isomerase (TIM): tpiA (MPSYJ_39800).
(6) D-Glyceraldehyde 3-phosphate <=> 3-Phospho-D-glyceroyl phosphate. D-Glyceraldehyde 3-phosphate + Orthophosphate + NAD+ <=> 3-Phospho-D-glyceroyl phosphate + NADH + H+ (R01061, EC 1.2.1.12). Catalysed by glyceraldehyde 3-phosphate dehydrogenase (phosphorylating): MPSYJ_39820.
(7) 3-Phospho-D-glyceroyl phosphate <=> 3-Phospho-D-glycerate. ATP + 3-Phospho-D-glycerate <=> ADP + 3-Phospho-D-glyceroyl phosphate (R01512, EC 2.7.2.3). Catalysed by phosphoglycerate kinase: pgk (MPSYJ_39810).
(8) 3-Phospho-D-glycerate <=> 2-Phospho-D-glycerate. 2-Phospho-D-glycerate <=> 3-Phospho-D-glycerate (R01518, EC 5.4.2.11). Catalysed by 2,3-bisphosphoglycerate-dependent phosphoglycerate mutase: gpmA (MPSYJ_02530).
(9) 2-Phospho-D-glycerate <=> Phosphoenolpyruvate. 2-Phospho-D-glycerate <=> Phosphoenolpyruvate + H2O (R00658, EC 4.2.1.11). Catalysed by enolase 1/2/3: eno (MPSYJ_20750).
(10) Phosphoenolpyruvate => Pyruvate. ATP + Pyruvate <=> ADP + Phosphoenolpyruvate (R00200, EC 2.7.1.40). Catalysed by pyruvate kinase: pyk (MPSYJ_38680), MPSYJ_48100.

[Citrate cycle (TCA cycle, Krebs cycle) (module M00009, complete in this genome)]
(1) Acetyl-CoA + Oxaloacetate <=> Citrate. Citrate + CoA <=> Acetyl-CoA + H2O + Oxaloacetate (R00351, EC 2.3.3.1). Catalysed by citrate synthase: citA (MPSYJ_18390), gltA (MPSYJ_18430).
(2) Citrate => Isocitrate. Citrate <=> cis-Aconitate + H2O (R01325, EC 4.2.1.3). Catalysed by aconitate hydratase: acnA (MPSYJ_39450). Then: Isocitrate <=> cis-Aconitate + H2O (R01900, EC 4.2.1.3). Catalysed by aconitate hydratase: acnA. Alternatively: Citrate <=> Isocitrate (R01324, EC 4.2.1.3). Catalysed by aconitate hydratase: acnA.
(3) Isocitrate => 2-Oxoglutarate. Isocitrate + NADP+ <=> Oxalosuccinate + NADPH + H+ (R01899, EC 1.1.1.42). Catalysed by isocitrate dehydrogenase: MPSYJ_37320. Then: Oxalosuccinate <=> 2-Oxoglutarate + CO2 (R00268, EC 1.1.1.42). Catalysed by isocitrate dehydrogenase: MPSYJ_37320. Alternatively: Isocitrate + NADP+ <=> 2-Oxoglutarate + CO2 + NADPH + H+ (R00267, EC 1.1.1.42). Catalysed by isocitrate dehydrogenase: MPSYJ_37320.
(4) 2-Oxoglutarate + Enzyme N6-(lipoyl)lysine => [Dihydrolipoyllysine-residue succinyltransferase] S-succinyldihydrolipoyllysine. 2-Oxoglutarate + Thiamin diphosphate <=> 3-Carboxy-1-hydroxypropyl-ThPP + CO2 (R00621, EC 1.2.4.2). Catalysed by multifunctional 2-oxoglutarate metabolism enzyme: kgd (MPSYJ_23910). Then: 3-Carboxy-1-hydroxypropyl-ThPP + Enzyme N6-(lipoyl)lysine <=> [Dihydrolipoyllysine-residue succinyltransferase] S-succinyldihydrolipoyllysine + Thiamin diphosphate (R03316, EC 1.2.4.2). Catalysed by multifunctional 2-oxoglutarate metabolism enzyme: kgd. Alternatively: 2-Oxoglutarate + Enzyme N6-(lipoyl)lysine <=> [Dihydrolipoyllysine-residue succinyltransferase] S-succinyldihydrolipoyllysine + CO2 (R01700, EC 1.2.4.2). Catalysed by multifunctional 2-oxoglutarate metabolism enzyme: kgd.
(5) [Dihydrolipoyllysine-residue succinyltransferase] S-succinyldihydrolipoyllysine => Succinyl-CoA + Enzyme N6-(dihydrolipoyl)lysine. Succinyl-CoA + Enzyme N6-(dihydrolipoyl)lysine <=> CoA + [Dihydrolipoyllysine-residue succinyltransferase] S-succinyldihydrolipoyllysine (R02570, EC 2.3.1.61). Catalysed by multifunctional 2-oxoglutarate metabolism enzyme: kgd.
(6) Enzyme N6-(dihydrolipoyl)lysine => Enzyme N6-(lipoyl)lysine. Enzyme N6-(dihydrolipoyl)lysine + NAD+ <=> Enzyme N6-(lipoyl)lysine + NADH + H+ (R07618, EC 1.8.1.4). Catalysed by dihydrolipoyl dehydrogenase: lpdA_1 (MPSYJ_02810), lpdA_2 (MPSYJ_13410).
- Alternative to steps 4-5: 2-Oxoglutarate <=> Succinyl-CoA. 2 Reduced ferredoxin + Succinyl-CoA + CO2 + 2 H+ <=> 2 Oxidized ferredoxin + 2-Oxoglutarate + CoA (R01197, EC 1.2.7.11, 1.2.7.3). Catalysed by 2-oxoglutarate/2-oxoacid ferredoxin oxidoreductase subunit alpha: MPSYJ_28210; 2-oxoglutarate/2-oxoacid ferredoxin oxidoreductase subunit beta: orB (MPSYJ_28220).
(7) Succinyl-CoA <=> Succinate. ATP + Succinate + CoA <=> ADP + Orthophosphate + Succinyl-CoA (R00405, EC 6.2.1.5). Catalysed by succinyl-CoA synthetase alpha subunit: sucD (MPSYJ_19810); succinyl-CoA synthetase beta subunit: sucC (MPSYJ_19800).
(8) Succinate <=> Fumarate. Quinone + Succinate <=> Hydroquinone + Fumarate (R02164, EC 1.3.5.1). Catalysed by succinate dehydrogenase flavoprotein subunit: sdhA_1 (MPSYJ_06160), sdhA_2 (MPSYJ_51460); succinate dehydrogenase iron-sulfur subunit: MPSYJ_06170, sdhB (MPSYJ_51470); succinate dehydrogenase cytochrome b subunit: sdhC (MPSYJ_51440); succinate dehydrogenase membrane anchor subunit: sdhD (MPSYJ_51450).
(9) Fumarate <=> (S)-Malate. (S)-Malate <=> Fumarate + H2O (R01082, EC 4.2.1.2). Catalysed by fumarate hydratase, class II: fumC (MPSYJ_22030).
(10) (S)-Malate => Oxaloacetate. (S)-Malate + NAD+ <=> Oxaloacetate + NADH + H+ (R00342, EC 1.1.1.37). Catalysed by malate dehydrogenase: mdh (MPSYJ_35950). Alternatively: (S)-Malate + Quinone <=> Oxaloacetate + Hydroquinone (R00361, EC 1.1.5.4). Catalysed by malate dehydrogenase (quinone): mqo (MPSYJ_43750).

[Glyoxylate cycle (module M00012, complete in this genome)]
(1) Acetyl-CoA + Oxaloacetate <=> Citrate. Reaction R00351 (citA, gltA), as in step 1 of module M00009.
(2) Citrate => cis-Aconitate. Reaction R01325 (acnA), as in step 2 of module M00009.
(3) cis-Aconitate => Isocitrate. Reaction R01900 (acnA), as in step 2 of module M00009.
(4) Isocitrate => Glyoxylate. Isocitrate <=> Succinate + Glyoxylate (R00479, EC 4.1.3.1). Catalysed by isocitrate/methylisocitrate lyase: aceA_1 (MPSYJ_02750), aceA_2 (MPSYJ_34940).
(5) Acetyl-CoA + Glyoxylate <=> (S)-Malate. (S)-Malate + CoA <=> Acetyl-CoA + H2O + Glyoxylate (R00472, EC 2.3.3.9). Catalysed by malate synthase: glcB (MPSYJ_36250).
(6) (S)-Malate <=> Oxaloacetate. Reaction R00342 (mdh), as in step 10 of module M00009.

[Glycine cleavage system (module M00621, complete in this genome)]
(1) Glycine + Lipoylprotein <=> [Protein]-S8-aminomethyldihydrolipoyllysine + CO2 (R03425, EC 1.4.4.2). Catalysed by glycine cleavage system P protein (glycine dehydrogenase): gcvP (MPSYJ_36640).
(2) [Protein]-S8-aminomethyldihydrolipoyllysine + Tetrahydrofolate <=> Dihydrolipoylprotein + 5,10-Methylenetetrahydrofolate + Ammonia (R04125, EC 2.1.2.10). Catalysed by glycine cleavage system T protein (aminomethyltransferase): gcvT (MPSYJ_30840).
(3) Dihydrolipoylprotein => Lipoylprotein. Dihydrolipoylprotein + NAD+ <=> Lipoylprotein + NADH + H+ (R03815, EC 1.8.1.4). Catalysed by dihydrolipoyl dehydrogenase: lpdA_1, lpdA_2.
(4) From the substrate of step 2: Glycine + Tetrahydrofolate => Ammonia + 5,10-Methylenetetrahydrofolate. Glycine + Tetrahydrofolate + NAD+ <=> 5,10-Methylenetetrahydrofolate + Ammonia + CO2 + NADH + H+ (R01221, EC 1.4.1.27). Catalysed by glycine cleavage system P protein (glycine dehydrogenase): gcvP; dihydrolipoyl dehydrogenase: lpdA_1, lpdA_2; glycine cleavage system T protein (aminomethyltransferase): gcvT; glycine cleavage system H protein: gcvH (MPSYJ_36690).

[Serine biosynthesis, glycerate-3P => serine (module M00020, complete in this genome)]
(1) 3-Phospho-D-glycerate => 3-Phosphonooxypyruvate. 3-Phospho-D-glycerate + NAD+ <=> 3-Phosphonooxypyruvate + NADH + H+ (R01513, EC 1.1.1.95). Catalysed by D-3-phosphoglycerate dehydrogenase / 2-oxoglutarate reductase: serA (MPSYJ_45360).
(2) 3-Phosphonooxypyruvate => O-Phospho-L-serine. O-Phospho-L-serine + 2-Oxoglutarate <=> 3-Phosphonooxypyruvate + L-Glutamate (R04173, EC 2.6.1.52). Catalysed by phosphoserine aminotransferase: serC (MPSYJ_18330).
(3) O-Phospho-L-serine => L-Serine. O-Phospho-L-serine + H2O <=> L-Serine + Orthophosphate (R00582, EC 3.1.3.3). Catalysed by phosphoserine phosphatase: serB (MPSYJ_45760).

[Propanoyl-CoA metabolism, propanoyl-CoA => succinyl-CoA (module M00741, complete in this genome)]
(1) Propanoyl-CoA => (S)-Methylmalonyl-CoA. ATP + Propanoyl-CoA + HCO3- <=> ADP + Orthophosphate + (S)-Methylmalonyl-CoA (R01859, EC 6.4.1.3). Catalysed by acetyl-CoA/propionyl-CoA/long-chain acyl-CoA carboxylase, biotin carboxylase, biotin carboxyl carrier protein: MPSYJ_50550; acetyl-CoA/propionyl-CoA carboxylase carboxyl transferase subunit: MPSYJ_30170; propionyl-CoA/long-chain acyl-CoA carboxylase carboxyl transferase subunit: MPSYJ_50160; acyl-CoA carboxylase epsilon subunit: MPSYJ_50170.
(2) (S)-Methylmalonyl-CoA => (R)-Methylmalonyl-CoA. (R)-Methylmalonyl-CoA <=> (S)-Methylmalonyl-CoA (R02765, EC 5.1.99.1). Catalysed by methylmalonyl-CoA/ethylmalonyl-CoA epimerase: mce (MPSYJ_25150).
(3) (R)-Methylmalonyl-CoA <=> Succinyl-CoA (R00833, EC 5.4.99.2). Catalysed by methylmalonyl-CoA mutase: MPSYJ_39290, mutA (MPSYJ_39300); methylmalonyl-CoA mutase, N-terminal domain: MPSYJ_25590; methylmalonyl-CoA mutase, C-terminal domain: MPSYJ_25600.

[Pyruvate oxidation, pyruvate => acetyl-CoA (module M00307, complete in this genome)]
(1) Pyruvate + Thiamin diphosphate => 2-(alpha-Hydroxyethyl)thiamine diphosphate. Pyruvate + Thiamin diphosphate <=> 2-(alpha-Hydroxyethyl)thiamine diphosphate + CO2 (R00014, EC 1.2.4.1). Catalysed by pyruvate dehydrogenase E1 component subunit alpha: pdhA (MPSYJ_53100); pyruvate dehydrogenase E1 component subunit beta: pdhB (MPSYJ_53090); pyruvate dehydrogenase E1 component: aceE (MPSYJ_30230).
(2) 2-(alpha-Hydroxyethyl)thiamine diphosphate + Enzyme N6-(lipoyl)lysine <=> [Dihydrolipoyllysine-residue acetyltransferase] S-acetyldihydrolipoyllysine + Thiamin diphosphate (R03270, EC 1.2.4.1). Catalysed by pyruvate dehydrogenase E1 component subunit alpha: pdhA; pyruvate dehydrogenase E1 component subunit beta: pdhB; pyruvate dehydrogenase E1 component: aceE.
(3) [Dihydrolipoyllysine-residue acetyltransferase] S-acetyldihydrolipoyllysine => Acetyl-CoA + Enzyme N6-(dihydrolipoyl)lysine. Acetyl-CoA + Enzyme N6-(dihydrolipoyl)lysine <=> CoA + [Dihydrolipoyllysine-residue acetyltransferase] S-acetyldihydrolipoyllysine (R02569, EC 2.3.1.12). Catalysed by pyruvate dehydrogenase E2 component (dihydrolipoyllysine-residue acetyltransferase): sucB (MPSYJ_30790), pdhC (MPSYJ_53080).
- Alternative to steps 1-3: Pyruvate => Acetyl-CoA. Pyruvate + CoA + NAD+ <=> Acetyl-CoA + CO2 + NADH + H+ (R00209, EC 1.2.1.104). Catalysed by pyruvate dehydrogenase E1 component subunit alpha: pdhA; pyruvate dehydrogenase E1 component subunit beta: pdhB; pyruvate dehydrogenase E1 component: aceE; dihydrolipoyl dehydrogenase: lpdA_1, lpdA_2; pyruvate dehydrogenase E2 component (dihydrolipoyllysine-residue acetyltransferase): sucB, pdhC. Alternatively: 2 Reduced ferredoxin + Acetyl-CoA + CO2 + 2 H+ <=> 2 Oxidized ferredoxin + Pyruvate + CoA (R01196, EC 1.2.7.1, 1.2.7.11). Catalysed by 2-oxoglutarate/2-oxoacid ferredoxin oxidoreductase subunit alpha: MPSYJ_28210; 2-oxoglutarate/2-oxoacid ferredoxin oxidoreductase subunit beta: orB; pyruvate-ferredoxin/flavodoxin oxidoreductase: nifJ-1 (MPSYJ_00330). Alternatively: Pyruvate + CoA + Oxidized flavodoxin <=> Acetyl-CoA + CO2 + Reduced flavodoxin (R10866, EC 1.2.8.1). Catalysed by pyruvate-ferredoxin/flavodoxin oxidoreductase: nifJ-1.
(4) Enzyme N6-(dihydrolipoyl)lysine => Enzyme N6-(lipoyl)lysine. Reaction R07618 (lpdA_1, lpdA_2), as in step 6 of module M00009.

[Phosphate acetyltransferase-acetate kinase pathway, acetyl-CoA => acetate (module M00579, complete in this genome)]
(1) Acetyl-CoA <=> Acetyl phosphate. Acetyl-CoA + Orthophosphate <=> CoA + Acetyl phosphate (R00230, EC 2.3.1.8). Catalysed by phosphate acetyltransferase: pta (MPSYJ_03890).
(2) Acetyl phosphate <=> Acetate. ATP + Acetate <=> ADP + Acetyl phosphate (R00315, EC 2.7.2.1). Catalysed by acetate kinase: ackA (MPSYJ_03880).

[Reductive citrate cycle (Arnon-Buchanan cycle) (module M00173, partly present)]
(1) Acetyl-CoA <=> Pyruvate. Reaction R01196 (MPSYJ_28210, orB, nifJ-1), as in the alternative to steps 1-3 of module M00307. Alternatively: Reaction R10866 (nifJ-1), as in the alternative to steps 1-3 of module M00307.
(2) Pyruvate => Phosphoenolpyruvate. ATP + Pyruvate + H2O <=> AMP + Phosphoenolpyruvate + Orthophosphate (R00199, EC 2.7.9.2). Catalysed by pyruvate, water dikinase: MPSYJ_48210.
(3) Phosphoenolpyruvate => Oxaloacetate. Orthophosphate + Oxaloacetate <=> H2O + Phosphoenolpyruvate + CO2 (R00345, EC 4.1.1.31). Catalysed by phosphoenolpyruvate carboxylase: ppc (MPSYJ_39770).
- Alternative to steps 2-3: Pyruvate => Oxaloacetate. ATP + Pyruvate + HCO3- <=> ADP + Orthophosphate + Oxaloacetate (R00344, EC 6.4.1.1). Catalysed by pyruvate carboxylase: pyc (MPSYJ_45050).
(4) Oxaloacetate <=> (S)-Malate. Reaction R00342 (mdh), as in step 10 of module M00009.
(5) (S)-Malate <=> Fumarate. Reaction R01082 (fumC), as in step 9 of module M00009.
(6) Fumarate <=> Succinate. Reaction R02164 (sdhA_1, sdhA_2, MPSYJ_06170, sdhB, sdhC, sdhD), as in step 8 of module M00009.
(7) Succinate <=> Succinyl-CoA. Reaction R00405 (sucD, sucC), as in step 7 of module M00009.
(8) Succinyl-CoA <=> 2-Oxoglutarate. Reaction R01197 (MPSYJ_28210, orB), as in the alternative to steps 4-5 of module M00009.
(9) 2-Oxoglutarate <=> Isocitrate. Reaction R00267 (MPSYJ_37320), as in step 3 of module M00009.
(10) Isocitrate => cis-Aconitate. Reaction R01900 (acnA), as in step 2 of module M00009.
(11) cis-Aconitate => Citrate. Reaction R01325 (acnA), as in step 2 of module M00009.
(12) Citrate => (3S)-Citryl-CoA. Reaction R01322. No gene is listed for this step.
(13) (3S)-Citryl-CoA => Oxaloacetate + Acetyl-CoA. Reaction R00354. No gene is listed for this step.

[Reductive pentose phosphate cycle (Calvin cycle) (module M00165, partly present)]
(1) CO2 + D-Ribulose 1,5-bisphosphate => 3-Phospho-D-glycerate. Reaction R00024. No gene is listed for this step.
(2) 3-Phospho-D-glycerate <=> 3-Phospho-D-glyceroyl phosphate. Reaction R01512 (pgk), as in step 7 of module M00001.
(3) 3-Phospho-D-glyceroyl phosphate <=> D-Glyceraldehyde 3-phosphate. Reaction R01061 (MPSYJ_39820), as in step 6 of module M00001.
(4) D-Glyceraldehyde 3-phosphate <=> Glycerone phosphate. Reaction R01015 (tpiA), as in step 5 of module M00001.
(5) D-Glyceraldehyde 3-phosphate + Glycerone phosphate <=> D-Fructose 1,6-bisphosphate. Reaction R01068 (MPSYJ_38160, fbaA), as in step 4 of module M00001.
(6) D-Fructose 1,6-bisphosphate => D-Fructose 6-phosphate. D-Fructose 1,6-bisphosphate + H2O <=> D-Fructose 6-phosphate + Orthophosphate (R00762, EC 3.1.3.11). Catalysed by fructose-1,6-bisphosphatase II: glpX (MPSYJ_22040).
(7) D-Fructose 6-phosphate + D-Glyceraldehyde 3-phosphate <=> D-Erythrose 4-phosphate + D-Xylulose 5-phosphate. Reaction R01067 (MPSYJ_03610, MPSYJ_03620, tkt), as in step 8 of module M00004.
(8) D-Erythrose 4-phosphate + Glycerone phosphate => Sedoheptulose 1,7-bisphosphate. Sedoheptulose 1,7-bisphosphate <=> Glycerone phosphate + D-Erythrose 4-phosphate (R01829, EC 4.1.2.13). Catalysed by fructose-bisphosphate aldolase, class I: MPSYJ_38160; fructose-bisphosphate aldolase, class II: fbaA.
(9) From the product of step 7: D-Erythrose 4-phosphate + D-Fructose 6-phosphate <=> Sedoheptulose 7-phosphate + D-Glyceraldehyde 3-phosphate. Reaction R08575 (tal), as in step 7 of module M00004.
(10) From the product of step 8: Sedoheptulose 1,7-bisphosphate => Sedoheptulose 7-phosphate. Reaction R01845. No gene is listed for this step.
(11) Sedoheptulose 7-phosphate + D-Glyceraldehyde 3-phosphate <=> D-Ribose 5-phosphate + D-Xylulose 5-phosphate. Reaction R01641 (MPSYJ_03610, MPSYJ_03620, tkt), as in step 6 of module M00004.
(12) D-Ribose 5-phosphate <=> D-Ribulose 5-phosphate. Reaction R01056 (rpiB, derI1), as in step 5 of module M00004.
(13) From the product of step 11: D-Xylulose 5-phosphate <=> D-Ribulose 5-phosphate. Reaction R01529 (rpe), as in step 4 of module M00004.
(14) D-Ribulose 5-phosphate => D-Ribulose 1,5-bisphosphate. Reaction R01523. No gene is listed for this step.

[Further reactions]
- Acetyl-CoA => Malonyl-CoA. ATP + Acetyl-CoA + HCO3- <=> ADP + Orthophosphate + Malonyl-CoA (R00742, EC 6.4.1.2). Catalysed by acetyl-CoA carboxylase biotin carboxyl carrier protein: MPSYJ_49220; acetyl-CoA/propionyl-CoA/long-chain acyl-CoA carboxylase, biotin carboxylase, biotin carboxyl carrier protein: MPSYJ_50550; acetyl-CoA/propionyl-CoA carboxylase carboxyl transferase subunit: MPSYJ_30170.
- 3-Hydroxypropionyl-CoA => Propenoyl-CoA. 3-Hydroxypropionyl-CoA <=> Propenoyl-CoA + H2O (R03045, EC 4.2.1.17). Catalysed by 3-hydroxyacyl-CoA dehydrogenase / enoyl-CoA hydratase / 3-hydroxybutyryl-CoA epimerase: MPSYJ_18030.
- 2-Methylfumaryl-CoA <=> 3-Methylfumaryl-CoA (R09283, EC 5.4.1.3). Catalysed by 2-methylfumaryl-CoA isomerase: MPSYJ_44710.
- Crotonoyl-CoA <=> (S)-3-Hydroxybutanoyl-CoA. (S)-3-Hydroxybutanoyl-CoA <=> Crotonoyl-CoA + H2O (R03026, EC 4.2.1.17). Catalysed by 3-hydroxyacyl-CoA dehydrogenase / enoyl-CoA hydratase / 3-hydroxybutyryl-CoA epimerase: MPSYJ_18030.
- (S)-3-Hydroxybutanoyl-CoA <=> Acetoacetyl-CoA. (S)-3-Hydroxybutanoyl-CoA + NAD+ <=> Acetoacetyl-CoA + NADH + H+ (R01975, EC 1.1.1.35). Catalysed by 3-hydroxyacyl-CoA dehydrogenase / enoyl-CoA hydratase / 3-hydroxybutyryl-CoA epimerase: MPSYJ_18030.
- Acetoacetyl-CoA <=> Acetyl-CoA. 2 Acetyl-CoA <=> CoA + Acetoacetyl-CoA (R00238, EC 2.3.1.9). Catalysed by acetyl-CoA C-acetyltransferase: MPSYJ_06280, fadA6 (MPSYJ_16030), MPSYJ_16150, MPSYJ_16430, MPSYJ_18020, MPSYJ_19250, MPSYJ_19830, MPSYJ_21760, MPSYJ_25160, MPSYJ_26550, MPSYJ_35960, MPSYJ_46410, MPSYJ_49170.
- (2S)-Ethylmalonyl-CoA <=> (2R)-Ethylmalonyl-CoA (R09979, EC 5.1.99.1). Catalysed by methylmalonyl-CoA/ethylmalonyl-CoA epimerase: mce.
- Hydrogen peroxide => Oxygen. 2 Hydrogen peroxide <=> Oxygen + 2 H2O (R00009, EC 1.11.1.6). Catalysed by catalase: katA (MPSYJ_14280), MPSYJ_34360.
- Glycine => L-Serine. 5,10-Methylenetetrahydrofolate + Glycine + H2O <=> Tetrahydrofolate + L-Serine (R00945, EC 2.1.2.1). Catalysed by glycine hydroxymethyltransferase: glyA (MPSYJ_21980).
- (S)-Malate <=> Pyruvate. (S)-Malate + NAD+ <=> Pyruvate + CO2 + NADH + H+ (R00214, EC 1.1.1.38). Catalysed by malate dehydrogenase (oxaloacetate-decarboxylating): MPSYJ_23870.
- 5,10-Methylenetetrahydromethanopterin => 5-Methyl-5,6,7,8-tetrahydromethanopterin. 5,10-Methylenetetrahydromethanopterin + Reduced coenzyme F420 <=> 5-Methyl-5,6,7,8-tetrahydromethanopterin + Coenzyme F420 (R04464, EC 1.5.98.2). Catalysed by 5,10-methylenetetrahydromethanopterin reductase: MPSYJ_06270.
- Acetate => Acetyl-CoA. ATP + Acetate + CoA <=> AMP + Diphosphate + Acetyl-CoA (R00235, EC 6.2.1.1). Catalysed by acetyl-CoA synthetase: MPSYJ_14880, MPSYJ_18580, acsA (MPSYJ_53110).
- 10-Formyltetrahydrofolate => 5,10-Methenyltetrahydrofolate. 5,10-Methenyltetrahydrofolate + H2O <=> 10-Formyltetrahydrofolate + H+ (R01655, EC 3.5.4.9). Catalysed by methylenetetrahydrofolate dehydrogenase (NADP+) / methenyltetrahydrofolate cyclohydrolase: folD (MPSYJ_51930).
- 5,10-Methenyltetrahydrofolate => 5,10-Methylenetetrahydrofolate. 5,10-Methylenetetrahydrofolate + NADP+ <=> 5,10-Methenyltetrahydrofolate + NADPH (R01220, EC 1.5.1.5). Catalysed by methylenetetrahydrofolate dehydrogenase (NADP+) / methenyltetrahydrofolate cyclohydrolase: folD.
- Propanoyl-CoA => Propenoyl-CoA. Propanoyl-CoA + Oxygen <=> Propenoyl-CoA + Hydrogen peroxide (R12356, EC 1.3.3.6). Catalysed by acyl-CoA oxidase: MPSYJ_29600.
- 3-Oxopropanoate => Acetyl-CoA. 3-Oxopropanoate + CoA + NAD+ <=> Acetyl-CoA + CO2 + NADH + H+ (R00705, EC 1.2.1.18, 1.2.1.27). Catalysed by malonate-semialdehyde dehydrogenase (acetylating) / methylmalonate-semialdehyde dehydrogenase: MPSYJ_28000, mmsA_1 (MPSYJ_46600), mmsA_2 (MPSYJ_53310).
- 3-Oxopropanoate => Acetyl-CoA. 3-Oxopropanoate + CoA + NADP+ <=> Acetyl-CoA + CO2 + NADPH + H+ (R00706, EC 1.2.1.18). Catalysed by malonate-semialdehyde dehydrogenase (acetylating) / methylmalonate-semialdehyde dehydrogenase: MPSYJ_28000, mmsA_1, mmsA_2.
- 2-Dehydro-3-deoxy-6-phospho-D-gluconate <=> D-Glyceraldehyde 3-phosphate + Pyruvate (R05605, EC 4.1.2.14). Catalysed by 2-dehydro-3-deoxyphosphogluconate aldolase / (4S)-4-hydroxy-2-oxoglutarate aldolase: eda (MPSYJ_19630).
- O-Acetyl-L-serine + Hydrogen sulfide => L-Cysteine. O-Acetyl-L-serine + Hydrogen sulfide <=> L-Cysteine + Acetate (R00897, EC 2.5.1.47). Catalysed by cysteine synthase: MPSYJ_14700.
- D-Ribose 5-phosphate <=> 5-Phospho-alpha-D-ribose 1-diphosphate. ATP + D-Ribose 5-phosphate <=> AMP + 5-Phospho-alpha-D-ribose 1-diphosphate (R01049, EC 2.7.6.1). Catalysed by ribose-phosphate pyrophosphokinase: prs (MPSYJ_20630).
- (Z)-But-2-ene-1,2,3-tricarboxylate <=> (2S,3R)-3-Hydroxybutane-1,2,3-tricarboxylate. (2S,3R)-3-Hydroxybutane-1,2,3-tricarboxylate <=> (Z)-But-2-ene-1,2,3-tricarboxylate + H2O (R04425, EC 4.2.1.99). Catalysed by aconitate hydratase A / 2-methylisocitrate dehydratase: acnA.
- Butanoyl-CoA => Crotonoyl-CoA. Butanoyl-CoA + FAD <=> FADH2 + Crotonoyl-CoA (R01175, EC 1.3.3.6). Catalysed by acyl-CoA oxidase: MPSYJ_29600.
- (S)-3-Hydroxybutanoyl-CoA <=> Acetoacetyl-CoA. (S)-3-Hydroxybutanoyl-CoA + NADP+ <=> Acetoacetyl-CoA + NADPH + H+ (R01976, EC 1.1.1.157). Catalysed by 3-hydroxybutyryl-CoA dehydrogenase: fadB2 (MPSYJ_02740).
- 2-Oxoglutarate => Succinyl-CoA. 2-Oxoglutarate + CoA + NAD+ <=> Succinyl-CoA + CO2 + NADH + H+ (R08549, EC 1.2.1.105). Catalysed by dihydrolipoyl dehydrogenase: lpdA_1, lpdA_2; multifunctional 2-oxoglutarate metabolism enzyme: kgd.
- alpha-D-Glucose 6-phosphate <=> beta-D-Fructose 6-phosphate (R02740, EC 5.3.1.9). Catalysed by glucose-6-phosphate isomerase: pgi.
- L-Serine => Ammonia + Pyruvate. L-Serine <=> Pyruvate + Ammonia (R00220, EC 4.3.1.17, 4.3.1.19). Catalysed by L-serine dehydratase: sdaA (MPSYJ_08440); threonine dehydratase: MPSYJ_35360, ilvA (MPSYJ_39120).
- Ammonia => Carbamoyl phosphate. ATP + Ammonia + HCO3- <=> ADP + Carbamoyl phosphate + H2O (R00150, EC 2.7.2.2). Catalysed by carbamate kinase: arcC (MPSYJ_48190).
- Formate => CO2. Formate + NAD+ <=> H+ + CO2 + NADH (R00519, EC 1.17.1.9). Catalysed by formate dehydrogenase major subunit: MPSYJ_55080; formate dehydrogenase iron-sulfur subunit: MPSYJ_55070.
- D-Gluconic acid => 6-Phospho-D-gluconate. ATP + D-Gluconic acid <=> ADP + 6-Phospho-D-gluconate (R01737, EC 2.7.1.12). Catalysed by gluconokinase: aroK_1 (MPSYJ_09290).
- Formaldehyde => Formate. 2 Formaldehyde + H2O <=> Formate + Methanol (R00614, EC 1.2.98.1). Catalysed by formaldehyde dismutase / methanol dehydrogenase: MPSYJ_14360.
- Formaldehyde => Formate. S-(Hydroxymethyl)glutathione + NAD+ <=> S-Formylglutathione + NADH + H+ (R06983, EC 1.1.1.284). Catalysed by S-(hydroxymethyl)glutathione dehydrogenase / alcohol dehydrogenase: MPSYJ_16970.

[Other genes on the map]
- gdh_1 (MPSYJ_09810): threonine dehydrogenase [K22969; EC 1.1.1.47]

[Modules complete in this genome]
- Serine biosynthesis, glycerate-3P => serine (M00020)
- Citrate cycle, first carbon oxidation, oxaloacetate => 2-oxoglutarate (M00010)
- Citrate cycle, second carbon oxidation, 2-oxoglutarate => oxaloacetate (M00011)
- Glyoxylate cycle (M00012)
- Glycolysis, core module involving three-carbon compounds (M00002)
- Pentose phosphate pathway (Pentose phosphate cycle) (M00004)
- PRPP biosynthesis, ribose-5P => PRPP (M00005)
- Pentose phosphate pathway, oxidative phase, glucose-6P => ribulose-5P (M00006)
- Glycolysis (Embden-Meyerhof pathway), glucose => pyruvate (M00001)
- Pentose phosphate pathway, non-oxidative phase, fructose-6P => ribose-5P (M00007)
- Citrate cycle (TCA cycle, Krebs cycle) (M00009)
- Propanoyl-CoA metabolism, propanoyl-CoA => succinyl-CoA (M00741)
- Glycine cleavage system (M00621)
- Phosphate acetyltransferase-acetate kinase pathway, acetyl-CoA => acetate (M00579)
- CAM (Crassulacean acid metabolism), dark (M00168)
- Pyruvate oxidation, pyruvate => acetyl-CoA (M00307)
